Pathway: Fatty acid metabolism - Chanodichthys erythropterus (predatory carp) (part 2 of 2)
KEGG pathway cery01212
Organism: Chanodichthys erythropterus (predatory carp) (Eukaryotes > Animals > Fishes > Cypriniformes)
The steps and any description are KEGG's general ones. This genome's genes are matched to them by orthology.

beta-Oxidation (module M00087, complete in this genome):
24) 3-Oxohexanoyl-CoA <=> Butanoyl-CoA + Acetyl-CoA. Acetyl-CoA + Butanoyl-CoA <=> CoA + 3-Oxohexanoyl-CoA (R01177, EC 2.3.1.16, 2.3.1.9). Catalysed by acetyl-CoA C-acetyltransferase: acat2 (137018437), acat1 (137028612); acetyl-CoA acyltransferase 2: acaa2; acetyl-CoA acyltransferase: hadhb; acetyl-CoA acyltransferase 1: acaa1.
25) Butanoyl-CoA <=> Crotonoyl-CoA. Butanoyl-CoA + FAD <=> FADH2 + Crotonoyl-CoA (R01175, EC 1.3.3.6, 1.3.8.1, 1.3.8.7). Catalysed by acyl-CoA oxidase: acox1, acox3; butyryl-CoA dehydrogenase: acads; acyl-CoA dehydrogenase: acadm; short-chain 2-methylacyl-CoA dehydrogenase: acadsb.
26) Crotonoyl-CoA <=> (S)-3-Hydroxybutanoyl-CoA. (S)-3-Hydroxybutanoyl-CoA <=> Crotonoyl-CoA + H2O (R03026, EC 4.2.1.17). Catalysed by enoyl-CoA hydratase: echs1; enoyl-CoA hydratase / 3-hydroxyacyl-CoA dehydrogenase / 3,2-trans-enoyl-CoA isomerase: ehhadh; enoyl-CoA hydratase / long-chain 3-hydroxyacyl-CoA dehydrogenase: hadhab, hadhaa.
27) (S)-3-Hydroxybutanoyl-CoA <=> Acetoacetyl-CoA. (S)-3-Hydroxybutanoyl-CoA + NAD+ <=> Acetoacetyl-CoA + NADH + H+ (R01975, EC 1.1.1.35). Catalysed by 3-hydroxyacyl-CoA dehydrogenase: hadh; enoyl-CoA hydratase / 3-hydroxyacyl-CoA dehydrogenase / 3,2-trans-enoyl-CoA isomerase: ehhadh.
28) Acetoacetyl-CoA <=> Acetyl-CoA. 2 Acetyl-CoA <=> CoA + Acetoacetyl-CoA (R00238, EC 2.3.1.16, 2.3.1.9). Catalysed by acetyl-CoA C-acetyltransferase: acat2, acat1; acetyl-CoA acyltransferase 2: acaa2; acetyl-CoA acyltransferase: hadhb; acetyl-CoA acyltransferase 1: acaa1.

Fatty acid elongation in mitochondria (module M00085, complete in this genome):
1) Acyl-CoA + Acetyl-CoA => 3-Oxoacyl-CoA. Acyl-CoA + Acetyl-CoA <=> CoA + 3-Oxoacyl-CoA (R00391, EC 2.3.1.16). Catalysed by acetyl-CoA acyltransferase 2: acaa2; acetyl-CoA acyltransferase: hadhb.
2) 3-Oxoacyl-CoA => (3S)-3-Hydroxyacyl-CoA. (3S)-3-Hydroxyacyl-CoA + NAD+ <=> 3-Oxoacyl-CoA + NADH + H+ (R01778, EC 1.1.1.211, 1.1.1.35). Catalysed by 3-hydroxyacyl-CoA dehydrogenase: hadh; enoyl-CoA hydratase / long-chain 3-hydroxyacyl-CoA dehydrogenase: hadhab, hadhaa.
3) (3S)-3-Hydroxyacyl-CoA => trans-2,3-Dehydroacyl-CoA. (3S)-3-Hydroxyacyl-CoA <=> trans-2,3-Dehydroacyl-CoA + H2O (R02685, EC 4.2.1.17). Catalysed by enoyl-CoA hydratase: echs1; enoyl-CoA hydratase / long-chain 3-hydroxyacyl-CoA dehydrogenase: hadhab, hadhaa.
4) trans-2,3-Dehydroacyl-CoA => Acyl-CoA. Acyl-CoA + NADP+ <=> trans-2,3-Dehydroacyl-CoA + NADPH + H+ (R07162, EC 1.3.1.38). Catalysed by mitochondrial enoyl-[acyl-carrier protein] reductase / trans-2-enoyl-CoA reductase: 137019468, mecr.
5) From the substrate of step 1: Butanoyl-CoA + Acetyl-CoA <=> 3-Oxohexanoyl-CoA. Reaction R01177 (acat2, acat1, acaa2, hadhb, acaa1), as in step 24 of module M00087.
6) 3-Oxohexanoyl-CoA <=> (S)-Hydroxyhexanoyl-CoA. Reaction R04748 (hadh, ehhadh, hadhab, hadhaa), as in step 23 of module M00087.
7) (S)-Hydroxyhexanoyl-CoA <=> trans-Hex-2-enoyl-CoA. Reaction R04749 (echs1, ehhadh, hadhab, hadhaa), as in step 22 of module M00087.
8) trans-Hex-2-enoyl-CoA => Hexanoyl-CoA. trans-Hex-2-enoyl-CoA + NADPH + H+ <=> Hexanoyl-CoA + NADP+ (R06985, EC 1.3.1.38). Catalysed by mitochondrial enoyl-[acyl-carrier protein] reductase / trans-2-enoyl-CoA reductase: 137019468, mecr.
9) Hexanoyl-CoA + Acetyl-CoA <=> 3-Oxooctanoyl-CoA. Reaction R04747 (acaa2, hadhb, acaa1), as in step 20 of module M00087.
10) 3-Oxooctanoyl-CoA <=> (S)-3-Hydroxyoctanoyl-CoA. Reaction R04745 (hadh, ehhadh, hadhab, hadhaa), as in step 19 of module M00087.
11) (S)-3-Hydroxyoctanoyl-CoA <=> trans-Oct-2-enoyl-CoA. Reaction R04746 (echs1, ehhadh, hadhab, hadhaa), as in step 18 of module M00087.
12) trans-Oct-2-enoyl-CoA => Octanoyl-CoA. Octanoyl-CoA + NADP+ <=> trans-Oct-2-enoyl-CoA + NADPH + H+ (R03776, EC 1.3.1.38). Catalysed by mitochondrial enoyl-[acyl-carrier protein] reductase / trans-2-enoyl-CoA reductase: 137019468, mecr.
13) Octanoyl-CoA + Acetyl-CoA <=> 3-Oxodecanoyl-CoA. Reaction R03778 (acaa2, hadhb, acaa1), as in step 16 of module M00087.
14) 3-Oxodecanoyl-CoA <=> (S)-Hydroxydecanoyl-CoA. Reaction R04743 (hadh, ehhadh, hadhab, hadhaa), as in step 15 of module M00087.
15) (S)-Hydroxydecanoyl-CoA <=> trans-Dec-2-enoyl-CoA. Reaction R04744 (echs1, ehhadh, hadhab, hadhaa), as in step 14 of module M00087.
16) trans-Dec-2-enoyl-CoA => Decanoyl-CoA. Decanoyl-CoA + NADP+ <=> trans-Dec-2-enoyl-CoA + NADPH + H+ (R04753, EC 1.3.1.38). Catalysed by mitochondrial enoyl-[acyl-carrier protein] reductase / trans-2-enoyl-CoA reductase: 137019468, mecr.
17) Decanoyl-CoA + Acetyl-CoA <=> 3-Oxododecanoyl-CoA. Reaction R04742 (acaa2, hadhb, acaa1), as in step 12 of module M00087.
18) 3-Oxododecanoyl-CoA <=> (S)-3-Hydroxydodecanoyl-CoA. Reaction R04741 (hadh, ehhadh, hadhab, hadhaa), as in step 11 of module M00087.
19) (S)-3-Hydroxydodecanoyl-CoA <=> 2-trans-Dodecenoyl-CoA. Reaction R04170 (echs1, ehhadh, hadhab, hadhaa), as in step 10 of module M00087.
20) 2-trans-Dodecenoyl-CoA => Lauroyl-CoA. Lauroyl-CoA + NADP+ <=> 2-trans-Dodecenoyl-CoA + NADPH + H+ (R03856, EC 1.3.1.38). Catalysed by mitochondrial enoyl-[acyl-carrier protein] reductase / trans-2-enoyl-CoA reductase: 137019468, mecr.
21) Lauroyl-CoA + Acetyl-CoA <=> 3-Oxotetradecanoyl-CoA. Reaction R03858 (acaa2, hadhb, acaa1), as in step 8 of module M00087.
22) 3-Oxotetradecanoyl-CoA <=> (S)-3-Hydroxytetradecanoyl-CoA. Reaction R04739 (hadh, ehhadh, hadhab, hadhaa), as in step 7 of module M00087.
23) (S)-3-Hydroxytetradecanoyl-CoA <=> trans-Tetradec-2-enoyl-CoA. Reaction R04740 (echs1, ehhadh, hadhab, hadhaa), as in step 6 of module M00087.
24) trans-Tetradec-2-enoyl-CoA => Tetradecanoyl-CoA. Tetradecanoyl-CoA + NADP+ <=> trans-Tetradec-2-enoyl-CoA + NADPH + H+ (R03989, EC 1.3.1.38). Catalysed by mitochondrial enoyl-[acyl-carrier protein] reductase / trans-2-enoyl-CoA reductase: 137019468, mecr.
25) Tetradecanoyl-CoA + Acetyl-CoA <=> 3-Oxopalmitoyl-CoA. Reaction R03991 (acaa2, hadhb, acaa1), as in step 4 of module M00087.
26) 3-Oxopalmitoyl-CoA <=> (S)-3-Hydroxyhexadecanoyl-CoA. Reaction R04737 (hadh, ehhadh, hadhab, hadhaa), as in step 3 of module M00087.
27) (S)-3-Hydroxyhexadecanoyl-CoA <=> trans-Hexadec-2-enoyl-CoA. Reaction R04738 (echs1, ehhadh, hadhab, hadhaa), as in step 2 of module M00087.
28) trans-Hexadec-2-enoyl-CoA => Palmitoyl-CoA. Palmitoyl-CoA + NADP+ <=> trans-Hexadec-2-enoyl-CoA + NADPH + H+ (R01278, EC 1.3.1.38). Catalysed by mitochondrial enoyl-[acyl-carrier protein] reductase / trans-2-enoyl-CoA reductase: 137019468, mecr.

beta-Oxidation, peroxisome, VLCFA (module M00861, complete in this genome):
1) (6Z,9Z,12Z,15Z,18Z,21Z)-Tetracosahexaenoyl-CoA => (2E,6Z,9Z,12Z,15Z,18Z,21Z)-Tetracosaheptaenoyl-CoA. (6Z,9Z,12Z,15Z,18Z,21Z)-Tetracosahexaenoyl-CoA + Oxygen <=> (2E,6Z,9Z,12Z,15Z,18Z,21Z)-Tetracosaheptaenoyl-CoA + Hydrogen peroxide (R07934, EC 1.3.3.6). Catalysed by acyl-CoA oxidase: acox1, acox3.
2) (2E,6Z,9Z,12Z,15Z,18Z,21Z)-Tetracosaheptaenoyl-CoA => (3R,6Z,9Z,12Z,15Z,18Z,21Z)-3-Hydroxytetracosahexaenoyl-CoA. (3R,6Z,9Z,12Z,15Z,18Z,21Z)-3-Hydroxytetracosahexaenoyl-CoA <=> (2E,6Z,9Z,12Z,15Z,18Z,21Z)-Tetracosaheptaenoyl-CoA + H2O (R07935, EC 4.2.1.119). Catalysed by (3R)-3-hydroxyacyl-CoA dehydrogenase / 3a,7a,12a-trihydroxy-5b-cholest-24-enoyl-CoA hydratase / enoyl-CoA hydratase 2: hsd17b4 (137026767).
3) (3R,6Z,9Z,12Z,15Z,18Z,21Z)-3-Hydroxytetracosahexaenoyl-CoA => (6Z,9Z,12Z,15Z,18Z,21Z)-3-Oxotetracosahexaenoyl-CoA. (3R,6Z,9Z,12Z,15Z,18Z,21Z)-3-Hydroxytetracosahexaenoyl-CoA + NAD+ <=> (6Z,9Z,12Z,15Z,18Z,21Z)-3-Oxotetracosahexaenoyl-CoA + NADH + H+ (R07936, EC 1.1.1.-). Catalysed by (3R)-3-hydroxyacyl-CoA dehydrogenase / 3a,7a,12a-trihydroxy-5b-cholest-24-enoyl-CoA hydratase / enoyl-CoA hydratase 2: hsd17b4.
4) (6Z,9Z,12Z,15Z,18Z,21Z)-3-Oxotetracosahexaenoyl-CoA => (4Z,7Z,10Z,13Z,16Z,19Z)-Docosahexaenoyl-CoA. (4Z,7Z,10Z,13Z,16Z,19Z)-Docosahexaenoyl-CoA + Acetyl-CoA <=> CoA + (6Z,9Z,12Z,15Z,18Z,21Z)-3-Oxotetracosahexaenoyl-CoA (R07937, EC 2.3.1.16, 2.3.1.176). Catalysed by acetyl-CoA acyltransferase 1: acaa1; sterol carrier protein 2: scp2a (137002543).
5) New starting compound: (6Z,9Z,12Z,15Z,18Z)-Tetracosapentaenoyl-CoA => (2E,6Z,9Z,12Z,15Z,18Z)-Tetracosahexaenoyl-CoA. (6Z,9Z,12Z,15Z,18Z)-Tetracosapentaenoyl-CoA + Oxygen <=> (2E,6Z,9Z,12Z,15Z,18Z)-Tetracosahexaenoyl-CoA + Hydrogen peroxide (R07950, EC 1.3.3.6). Catalysed by acyl-CoA oxidase: acox1, acox3.
6) (2E,6Z,9Z,12Z,15Z,18Z)-Tetracosahexaenoyl-CoA => (3R,6Z,9Z,12Z,15Z,18Z)-3-Hydroxytetracosapentaenoyl-CoA. (3R,6Z,9Z,12Z,15Z,18Z)-3-Hydroxytetracosapentaenoyl-CoA <=> (2E,6Z,9Z,12Z,15Z,18Z)-Tetracosahexaenoyl-CoA + H2O (R07951, EC 4.2.1.119). Catalysed by (3R)-3-hydroxyacyl-CoA dehydrogenase / 3a,7a,12a-trihydroxy-5b-cholest-24-enoyl-CoA hydratase / enoyl-CoA hydratase 2: hsd17b4.
7) (3R,6Z,9Z,12Z,15Z,18Z)-3-Hydroxytetracosapentaenoyl-CoA => (6Z,9Z,12Z,15Z,18Z)-3-Oxotetracosapentaenoyl-CoA. (3R,6Z,9Z,12Z,15Z,18Z)-3-Hydroxytetracosapentaenoyl-CoA + NAD+ <=> (6Z,9Z,12Z,15Z,18Z)-3-Oxotetracosapentaenoyl-CoA + NADH + H+ (R07952, EC 1.1.1.-). Catalysed by (3R)-3-hydroxyacyl-CoA dehydrogenase / 3a,7a,12a-trihydroxy-5b-cholest-24-enoyl-CoA hydratase / enoyl-CoA hydratase 2: hsd17b4.
8) (6Z,9Z,12Z,15Z,18Z)-3-Oxotetracosapentaenoyl-CoA => (4Z,7Z,10Z,13Z,16Z)-Docosapentaenoyl-CoA. (4Z,7Z,10Z,13Z,16Z)-Docosapentaenoyl-CoA + Acetyl-CoA <=> CoA + (6Z,9Z,12Z,15Z,18Z)-3-Oxotetracosapentaenoyl-CoA (R07953, EC 2.3.1.16, 2.3.1.176). Catalysed by acetyl-CoA acyltransferase 1: acaa1; sterol carrier protein 2: scp2a.

Fatty acid biosynthesis, initiation (module M00082, complete in this genome):
1) Acetyl-CoA => Malonyl-CoA. ATP + Acetyl-CoA + HCO3- <=> ADP + Orthophosphate + Malonyl-CoA (R00742, EC 6.4.1.2). Catalysed by acetyl-CoA carboxylase / biotin carboxylase 1: acaca (137034516).
2) Malonyl-CoA => Malonyl-[acyl-carrier protein]. Malonyl-CoA + Acyl-carrier protein <=> CoA + Malonyl-[acyl-carrier protein] (R01626, EC 2.3.1.39, 2.3.1.85). Catalysed by [acyl-carrier-protein] S-malonyltransferase: mcat (137024474); fatty acid synthase, animal type: fasn.
3) From the substrate of step 1: Acetyl-CoA => Acetyl-[acyl-carrier protein]. Acetyl-CoA + Acyl-carrier protein <=> CoA + Acetyl-[acyl-carrier protein] (R01624, EC 2.3.1.85). Catalysed by fatty acid synthase, animal type: fasn.
4) Acetyl-[acyl-carrier protein] + Malonyl-[acyl-carrier protein] => Acetoacetyl-[acp]. Reaction R04355 (fasn, oxsm), as in step 1 of module M00083.

Further reactions:
* Hexadecanoic acid => Palmitoyl-CoA. ATP + Hexadecanoic acid + CoA <=> AMP + Palmitoyl-CoA + Diphosphate (R01280, EC 6.2.1.3). Catalysed by long-chain-fatty-acid---CoA ligase: acsl3b (137002871), acsl3a (137004424), acsl5 (137008253), acsl6 (137012360), acsl4a (137020339), acsl1b (137025230), acsl2 (137026650), acsl1a (137032056), acsl4b (137034491); long-chain-fatty-acid---CoA ligase: acsbg1 (137014621), acsbg2 (137026990), 137034555.
* Hexadecanoyl-[acp] => Hexadecanoic acid. Hexadecanoyl-[acp] + H2O <=> Acyl-carrier protein + Hexadecanoic acid (R01706, EC 2.3.1.85). Catalysed by fatty acid synthase, animal type: fasn.
* Hexadecanoyl-[acp] => 3-Oxostearoyl-[acp]. Hexadecanoyl-[acp] + Malonyl-[acyl-carrier protein] <=> 3-Oxostearoyl-[acp] + Acyl-carrier protein + CO2 (R07762, EC 2.3.1.179, 2.3.1.199). Catalysed by 3-oxoacyl-[acyl-carrier-protein] synthase II: oxsm; elongation of very long chain fatty acids protein 6: elovl6l (137020026), elovl6 (137021436).
* Palmitoyl-CoA => Hexadecanoic acid. Palmitoyl-CoA + H2O <=> CoA + Hexadecanoic acid (R01274, EC 3.1.2.22). Catalysed by palmitoyl-protein thioesterase: ppt2b (137037105), ppt1 (137037580).
* Palmitoyl-CoA => 3-Oxostearoyl-CoA. Malonyl-CoA + Palmitoyl-CoA <=> 3-Oxostearoyl-CoA + CoA + CO2 (R07758, EC 2.3.1.199). Catalysed by elongation of very long chain fatty acids protein 6: elovl6l, elovl6.
* 3-Oxostearoyl-CoA => 3-Hydroxyoctadecanoyl-CoA. 3-Oxostearoyl-CoA + NADPH + H+ <=> 3-Hydroxyoctadecanoyl-CoA + NADP+ (R07759, EC 1.1.1.330). Catalysed by 17beta-estradiol 17-dehydrogenase / very-long-chain 3-oxoacyl-CoA reductase: hsd17b12a (137014985), hsd17b12b (137030312), hsd20b2 (137033666).
* 3-Hydroxyoctadecanoyl-CoA => (2E)-Octadecenoyl-CoA. 3-Hydroxyoctadecanoyl-CoA <=> (2E)-Octadecenoyl-CoA + H2O (R07760, EC 4.2.1.134). Catalysed by very-long-chain (3R)-3-hydroxyacyl-CoA dehydratase: hacd3 (137023348), hacd4 (137029906), hacd1 (137031006), hacd2 (137035728).
* (2E)-Octadecenoyl-CoA => Stearoyl-CoA. (2E)-Octadecenoyl-CoA + NADPH + H+ <=> Stearoyl-CoA + NADP+ (R07761, EC 1.3.1.93). Catalysed by very-long-chain enoyl-CoA reductase: tecrl2b (137003616), tecrl2a (137014310), tecra (137017310), tecrb (137033193).
* Links Stearoyl-CoA and Oleoyl-CoA. Stearoyl-CoA + 2 Ferrocytochrome b5 + Oxygen + 2 H+ <=> Oleoyl-CoA + 2 Ferricytochrome b5 + 2 H2O (R02222, EC 1.14.19.1). Catalysed by stearoyl-CoA desaturase (Delta-9 desaturase): scd (137007402), scdb (137020099).
* Linoleoyl-CoA => gamma-Linolenoyl-CoA. Linoleoyl-CoA + 2 Ferrocytochrome b5 + Oxygen + 2 H+ <=> gamma-Linolenoyl-CoA + 2 Ferricytochrome b5 + 2 H2O (R03814, EC 1.14.19.3). Catalysed by acyl-CoA 6-desaturase (Delta-6 desaturase): fads2 (137015406).
* (9Z,12Z,15Z)-Octadecatrienoyl-CoA => (6Z,9Z,12Z,15Z)-Octadecatetraenoyl-CoA. (9Z,12Z,15Z)-Octadecatrienoyl-CoA + 2 Ferrocytochrome b5 + Oxygen + 2 H+ <=> (6Z,9Z,12Z,15Z)-Octadecatetraenoyl-CoA + 2 Ferricytochrome b5 + 2 H2O (R07933, EC 1.14.19.3). Catalysed by acyl-CoA 6-desaturase (Delta-6 desaturase): fads2.
* Oleoyl-CoA => (6Z,9Z)-Octadecadienoyl-CoA. Oleoyl-CoA + 2 Ferrocytochrome b5 + Oxygen + 2 H+ <=> (6Z,9Z)-Octadecadienoyl-CoA + 2 Ferricytochrome b5 + 2 H2O (R12167, EC 1.14.19.3). Catalysed by acyl-CoA 6-desaturase (Delta-6 desaturase): fads2.
* L-Palmitoylcarnitine => Palmitoyl-CoA. Palmitoyl-CoA + L-Carnitine <=> CoA + L-Palmitoylcarnitine (R01923, EC 2.3.1.21). Catalysed by carnitine O-palmitoyltransferase 1, liver isoform: 137014375, cpt1ab (137014478), cpt1a2b (137017593), cpt1b (137023232), cpt1aa (137031222); carnitine O-palmitoyltransferase 2: cpt2 (137026348).
* (9Z,12Z,15Z,18Z,21Z)-Tetracosapentaenoyl-CoA => (6Z,9Z,12Z,15Z,18Z,21Z)-Tetracosahexaenoyl-CoA. (9Z,12Z,15Z,18Z,21Z)-Tetracosapentaenoyl-CoA + 2 Ferrocytochrome b5 + Oxygen + 2 H+ <=> (6Z,9Z,12Z,15Z,18Z,21Z)-Tetracosahexaenoyl-CoA + 2 Ferricytochrome b5 + 2 H2O (R11110, EC 1.14.19.3). Catalysed by acyl-CoA 6-desaturase (Delta-6 desaturase): fads2.
* (9Z,12Z,15Z,18Z)-Tetracosatetraenoyl-CoA => (6Z,9Z,12Z,15Z,18Z)-Tetracosapentaenoyl-CoA. (9Z,12Z,15Z,18Z)-Tetracosatetraenoyl-CoA + 2 Ferrocytochrome b5 + Oxygen + 2 H+ <=> (6Z,9Z,12Z,15Z,18Z)-Tetracosapentaenoyl-CoA + 2 Ferricytochrome b5 + 2 H2O (R11111, EC 1.14.19.3). Catalysed by acyl-CoA 6-desaturase (Delta-6 desaturase): fads2.
* Icosenoyl-CoA => (8Z,11Z)-Icosadienoyl-CoA. Icosenoyl-CoA + 2 Ferrocytochrome b5 + Oxygen + 2 H+ <=> (8Z,11Z)-Icosadienoyl-CoA + 2 Ferricytochrome b5 + 2 H2O (R12168, EC 1.14.19.3). Catalysed by acyl-CoA 6-desaturase (Delta-6 desaturase): fads2.
* (11Z,14Z,17Z)-Icosatrienoyl-CoA => (8Z,11Z,14Z,17Z)-Icosatetraenoyl-CoA. (11Z,14Z,17Z)-Icosatrienoyl-CoA + 2 Ferrocytochrome b5 + Oxygen + 2 H+ <=> (8Z,11Z,14Z,17Z)-Icosatetraenoyl-CoA + 2 Ferricytochrome b5 + 2 H2O (R12170, EC 1.14.19.3). Catalysed by acyl-CoA 6-desaturase (Delta-6 desaturase): fads2.
* (11Z,14Z)-Icosadienoyl-CoA => 8,11,14-Eicosatrienoyl-CoA. (11Z,14Z)-Icosadienoyl-CoA + 2 Ferrocytochrome b5 + Oxygen + 2 H+ <=> 8,11,14-Eicosatrienoyl-CoA + 2 Ferricytochrome b5 + 2 H2O (R12171, EC 1.14.19.3). Catalysed by acyl-CoA 6-desaturase (Delta-6 desaturase): fads2.
* Malonate => Malonyl-CoA. ATP + Malonate + CoA <=> AMP + Diphosphate + Malonyl-CoA (R12300, EC 6.2.1.76, 6.2.1.-). Catalysed by malonyl-CoA/methylmalonyl-CoA synthetase: acsf3 (137030994).

Other genes on the map:
* elovl2 (137013961): elongation of very long chain fatty acids protein 2 [K10205; EC 2.3.1.199]
* elovl5 (137020805): elongation of very long chain fatty acids protein 5 [K10244; EC 2.3.1.199]
* elovl1a (137002733): elongation of very long chain fatty acids protein 1 [K10247; EC 2.3.1.199]
* elovl1b (137021665): elongation of very long chain fatty acids protein 1 [K10247; EC 2.3.1.199]
* elovl8a (137002479): elongation of very long chain fatty acids protein 4 [K10249; EC 2.3.1.199]
* elovl4b (137008710): elongation of very long chain fatty acids protein 4 [K10249; EC 2.3.1.199]
* elovl8b (137026962): elongation of very long chain fatty acids protein 4 [K10249; EC 2.3.1.199]
* elovl4a (137030047): elongation of very long chain fatty acids protein 4 [K10249; EC 2.3.1.199]
* elovl7a (137026299): elongation of very long chain fatty acids protein 7 [K10250; EC 2.3.1.199]
* elovl7b (137029353): elongation of very long chain fatty acids protein 7 [K10250; EC 2.3.1.199]
* hsd17b8 (137037830): 17beta-estradiol 17-dehydrogenase / 3alpha(17beta)-hydroxysteroid dehydrogenase (NAD+) / 3-oxoacyl-[acyl-carrier protein] reductase alpha subunit [K13370; EC 1.1.1.62, 1.1.1.239]

Modules complete in this genome:
* beta-Oxidation, acyl-CoA synthesis (M00086)
* Fatty acid elongation in endoplasmic reticulum (M00415)
* Fatty acid biosynthesis, initiation (M00082)
* Fatty acid biosynthesis, elongation (M00083)
* Fatty acid elongation in mitochondria (M00085)
* beta-Oxidation (M00087)
* beta-Oxidation, peroxisome, VLCFA (M00861)
* Fatty acid biosynthesis in mitochondria, animals (M00873)
